Water-water cycle in an organism or community that the file does not name (part 154 of 206)
Subsystem of Model Exported from COBRA Toolbox (emilpaulitz/PCM), a genome-scale metabolic model of an organism or community that the file does not name. It holds 4779 reactions and 70 genes.

3553. photosystem II (PSII_h_EXP_4136), EC 1.10.3.9
   2 H2O, water [chloroplast] + 4 H+, proton [chloroplast] + 4 Photon [chloroplast] + 2 Plastoquinone-9 [chloroplast] + 0.00847227 prot_G00024 [chloroplast] + 0.00585607 prot_G00137 [chloroplast] + 0.00852701 prot_G00232 [chloroplast] + 0.0043989 prot_G00284 [chloroplast] + 0.00411388 prot_G00503 [chloroplast] + 0.00354605 prot_G00579 [chloroplast] + 0.0105973 prot_G00800 [chloroplast] + 0.00334461 prot_G00816 [chloroplast] + 0.00747528 prot_G01199 [chloroplast] + 0.0118793 prot_G01589 [chloroplast] + 0.0170967 prot_G01639 [chloroplast] + 0.0266649 prot_G01696 [chloroplast] + 0.0033811 prot_G01765 [chloroplast] + 0.0144323 prot_P56761 [chloroplast] + 0.00342562 prot_P56779 [chloroplast] + 0.00150243 prot_P56781 [chloroplast] + 0.0025454 prot_P56782 [chloroplast] + 0.00239724 prot_P56790 [chloroplast] + 0.00163125 prot_P60129 [chloroplast] + 0.00139477 prot_P61839 [chloroplast] + 0.00161446 prot_P62095 [chloroplast] + 0.00152104 prot_P62100 [chloroplast] + 0.00138054 prot_P62109 [chloroplast] + 0.00172321 prot_P62113 [chloroplast] -> O2, oxygen [chloroplast] + 4 H+, proton [thylakoidLumen] + 2 Plastoquinol-9 [chloroplast]
   Genes: ATTanz_1_CG10300 and ATTanz_1_CG10590 and ATTanz_1_CG10930 and ATTanz_1_CG11360 and ATTanz_1_1G15490 and ATTanz_1_1G42390 and ATTanz_1_1G59910 and ATTanz_1_1G70640 and ATTanz_1_2G14190 and ATTanz_1_2G29960 and ATTanz_1_3G30260 and ATTanz_1_3G46540 and ATTanz_1_4G14150 and AtCg00070 and AtCg00080 and AtCg00220 and AtCg00270 and AtCg00300 and AtCg00550 and AtCg00560 and AtCg00570 and AtCg00580 and AtCg00690 and AtCg00700

3554. photosystem II (PSII_h_EXP_4137), EC 1.10.3.9
   2 H2O, water [chloroplast] + 4 H+, proton [chloroplast] + 4 Photon [chloroplast] + 2 Plastoquinone-9 [chloroplast] + 0.00847227 prot_G00024 [chloroplast] + 0.00585607 prot_G00137 [chloroplast] + 0.00852701 prot_G00232 [chloroplast] + 0.0043989 prot_G00284 [chloroplast] + 0.00411388 prot_G00503 [chloroplast] + 0.00354605 prot_G00579 [chloroplast] + 0.0105973 prot_G00800 [chloroplast] + 0.00334461 prot_G00816 [chloroplast] + 0.00747528 prot_G01199 [chloroplast] + 0.0266649 prot_G01619 [chloroplast] + 0.0033811 prot_G01636 [chloroplast] + 0.0118793 prot_G01706 [chloroplast] + 0.0170967 prot_G01731 [chloroplast] + 0.0144323 prot_P56761 [chloroplast] + 0.00342562 prot_P56779 [chloroplast] + 0.00150243 prot_P56781 [chloroplast] + 0.0025454 prot_P56782 [chloroplast] + 0.00239724 prot_P56790 [chloroplast] + 0.00163125 prot_P60129 [chloroplast] + 0.00139477 prot_P61839 [chloroplast] + 0.00161446 prot_P62095 [chloroplast] + 0.00152104 prot_P62100 [chloroplast] + 0.00138054 prot_P62109 [chloroplast] + 0.00172321 prot_P62113 [chloroplast] -> O2, oxygen [chloroplast] + 4 H+, proton [thylakoidLumen] + 2 Plastoquinol-9 [chloroplast]
   Genes: ATTanz_1_CG10190 and ATTanz_1_CG10500 and ATTanz_1_CG11040 and ATTanz_1_CG11450 and ATTanz_1_1G15490 and ATTanz_1_1G42390 and ATTanz_1_1G59910 and ATTanz_1_1G70640 and ATTanz_1_2G14190 and ATTanz_1_2G29960 and ATTanz_1_3G30260 and ATTanz_1_3G46540 and ATTanz_1_4G14150 and AtCg00070 and AtCg00080 and AtCg00220 and AtCg00270 and AtCg00300 and AtCg00550 and AtCg00560 and AtCg00570 and AtCg00580 and AtCg00690 and AtCg00700

3555. photosystem II (PSII_h_EXP_4138), EC 1.10.3.9
   2 H2O, water [chloroplast] + 4 H+, proton [chloroplast] + 4 Photon [chloroplast] + 2 Plastoquinone-9 [chloroplast] + 0.00847227 prot_G00024 [chloroplast] + 0.00585607 prot_G00137 [chloroplast] + 0.00852701 prot_G00232 [chloroplast] + 0.0043989 prot_G00284 [chloroplast] + 0.00411388 prot_G00503 [chloroplast] + 0.00354605 prot_G00579 [chloroplast] + 0.0105973 prot_G00800 [chloroplast] + 0.00334461 prot_G00816 [chloroplast] + 0.00747528 prot_G01199 [chloroplast] + 0.0170967 prot_G01601 [chloroplast] + 0.0266649 prot_G01619 [chloroplast] + 0.0118793 prot_G01706 [chloroplast] + 0.0033811 prot_G01722 [chloroplast] + 0.0144323 prot_P56761 [chloroplast] + 0.00342562 prot_P56779 [chloroplast] + 0.00150243 prot_P56781 [chloroplast] + 0.0025454 prot_P56782 [chloroplast] + 0.00239724 prot_P56790 [chloroplast] + 0.00163125 prot_P60129 [chloroplast] + 0.00139477 prot_P61839 [chloroplast] + 0.00161446 prot_P62095 [chloroplast] + 0.00152104 prot_P62100 [chloroplast] + 0.00138054 prot_P62109 [chloroplast] + 0.00172321 prot_P62113 [chloroplast] -> O2, oxygen [chloroplast] + 4 H+, proton [thylakoidLumen] + 2 Plastoquinol-9 [chloroplast]
   Genes: ATTanz_1_CG10190 and ATTanz_1_CG10500 and ATTanz_1_CG11030 and ATTanz_1_CG11460 and ATTanz_1_1G15490 and ATTanz_1_1G42390 and ATTanz_1_1G59910 and ATTanz_1_1G70640 and ATTanz_1_2G14190 and ATTanz_1_2G29960 and ATTanz_1_3G30260 and ATTanz_1_3G46540 and ATTanz_1_4G14150 and AtCg00070 and AtCg00080 and AtCg00220 and AtCg00270 and AtCg00300 and AtCg00550 and AtCg00560 and AtCg00570 and AtCg00580 and AtCg00690 and AtCg00700

3556. photosystem II (PSII_h_EXP_4139), EC 1.10.3.9
   2 H2O, water [chloroplast] + 4 H+, proton [chloroplast] + 4 Photon [chloroplast] + 2 Plastoquinone-9 [chloroplast] + 0.00847227 prot_G00024 [chloroplast] + 0.00585607 prot_G00137 [chloroplast] + 0.00852701 prot_G00232 [chloroplast] + 0.0043989 prot_G00284 [chloroplast] + 0.00411388 prot_G00503 [chloroplast] + 0.00354605 prot_G00579 [chloroplast] + 0.0105973 prot_G00800 [chloroplast] + 0.00334461 prot_G00816 [chloroplast] + 0.00747528 prot_G01199 [chloroplast] + 0.0170967 prot_G01601 [chloroplast] + 0.0033811 prot_G01684 [chloroplast] + 0.0266649 prot_G01698 [chloroplast] + 0.0118793 prot_G01726 [chloroplast] + 0.0144323 prot_P56761 [chloroplast] + 0.00342562 prot_P56779 [chloroplast] + 0.00150243 prot_P56781 [chloroplast] + 0.0025454 prot_P56782 [chloroplast] + 0.00239724 prot_P56790 [chloroplast] + 0.00163125 prot_P60129 [chloroplast] + 0.00139477 prot_P61839 [chloroplast] + 0.00161446 prot_P62095 [chloroplast] + 0.00152104 prot_P62100 [chloroplast] + 0.00138054 prot_P62109 [chloroplast] + 0.00172321 prot_P62113 [chloroplast] -> O2, oxygen [chloroplast] + 4 H+, proton [thylakoidLumen] + 2 Plastoquinol-9 [chloroplast]
   Genes: ATTanz_1_CG10040 and ATTanz_1_CG10540 and ATTanz_1_CG11030 and ATTanz_1_CG11570 and ATTanz_1_1G15490 and ATTanz_1_1G42390 and ATTanz_1_1G59910 and ATTanz_1_1G70640 and ATTanz_1_2G14190 and ATTanz_1_2G29960 and ATTanz_1_3G30260 and ATTanz_1_3G46540 and ATTanz_1_4G14150 and AtCg00070 and AtCg00080 and AtCg00220 and AtCg00270 and AtCg00300 and AtCg00550 and AtCg00560 and AtCg00570 and AtCg00580 and AtCg00690 and AtCg00700

3557. photosystem II (PSII_h_EXP_414), EC 1.10.3.9
   2 H2O, water [chloroplast] + 4 H+, proton [chloroplast] + 4 Photon [chloroplast] + 2 Plastoquinone-9 [chloroplast] + 0.00847227 prot_G00024 [chloroplast] + 0.00585607 prot_G00137 [chloroplast] + 0.00852701 prot_G00232 [chloroplast] + 0.0043989 prot_G00284 [chloroplast] + 0.00411388 prot_G00503 [chloroplast] + 0.00354605 prot_G00579 [chloroplast] + 0.00334461 prot_G00816 [chloroplast] + 0.00721216 prot_G01079 [chloroplast] + 0.0106338 prot_G01365 [chloroplast] + 0.0106965 prot_G01588 [chloroplast] + 0.0266649 prot_G01619 [chloroplast] + 0.0033811 prot_G01740 [chloroplast] + 0.0167511 prot_G01767 [chloroplast] + 0.0144323 prot_P56761 [chloroplast] + 0.00342562 prot_P56779 [chloroplast] + 0.00150243 prot_P56781 [chloroplast] + 0.0025454 prot_P56782 [chloroplast] + 0.00239724 prot_P56790 [chloroplast] + 0.00163125 prot_P60129 [chloroplast] + 0.00139477 prot_P61839 [chloroplast] + 0.00161446 prot_P62095 [chloroplast] + 0.00152104 prot_P62100 [chloroplast] + 0.00138054 prot_P62109 [chloroplast] + 0.00172321 prot_P62113 [chloroplast] -> O2, oxygen [chloroplast] + 4 H+, proton [thylakoidLumen] + 2 Plastoquinol-9 [chloroplast]
   Genes: ATTanz_1_CG10360 and ATTanz_1_CG10500 and ATTanz_1_CG11160 and ATTanz_1_CG11350 and ATTanz_1_1G15490 and ATTanz_1_1G42390 and ATTanz_1_1G59910 and ATTanz_1_1G70640 and ATTanz_1_2G14190 and ATTanz_1_2G29960 and ATTanz_1_3G30260 and ATTanz_1_4G28350 and ATTanz_1_5G66040 and AtCg00070 and AtCg00080 and AtCg00220 and AtCg00270 and AtCg00300 and AtCg00550 and AtCg00560 and AtCg00570 and AtCg00580 and AtCg00690 and AtCg00700

3558. photosystem II (PSII_h_EXP_4140), EC 1.10.3.9
   2 H2O, water [chloroplast] + 4 H+, proton [chloroplast] + 4 Photon [chloroplast] + 2 Plastoquinone-9 [chloroplast] + 0.00847227 prot_G00024 [chloroplast] + 0.00585607 prot_G00137 [chloroplast] + 0.00852701 prot_G00232 [chloroplast] + 0.0043989 prot_G00284 [chloroplast] + 0.00411388 prot_G00503 [chloroplast] + 0.00354605 prot_G00579 [chloroplast] + 0.0105973 prot_G00800 [chloroplast] + 0.00334461 prot_G00816 [chloroplast] + 0.00747528 prot_G01199 [chloroplast] + 0.0118793 prot_G01726 [chloroplast] + 0.0033811 prot_G01765 [chloroplast] + 0.0167511 prot_G01767 [chloroplast] + 0.014829 prot_G01779 [chloroplast] + 0.0144323 prot_P56761 [chloroplast] + 0.00342562 prot_P56779 [chloroplast] + 0.00150243 prot_P56781 [chloroplast] + 0.0025454 prot_P56782 [chloroplast] + 0.00239724 prot_P56790 [chloroplast] + 0.00163125 prot_P60129 [chloroplast] + 0.00139477 prot_P61839 [chloroplast] + 0.00161446 prot_P62095 [chloroplast] + 0.00152104 prot_P62100 [chloroplast] + 0.00138054 prot_P62109 [chloroplast] + 0.00172321 prot_P62113 [chloroplast] -> O2, oxygen [chloroplast] + 4 H+, proton [thylakoidLumen] + 2 Plastoquinol-9 [chloroplast]
   Genes: ATTanz_1_CG10040 and ATTanz_1_CG10430 and ATTanz_1_CG11350 and ATTanz_1_CG11360 and ATTanz_1_1G15490 and ATTanz_1_1G42390 and ATTanz_1_1G59910 and ATTanz_1_1G70640 and ATTanz_1_2G14190 and ATTanz_1_2G29960 and ATTanz_1_3G30260 and ATTanz_1_3G46540 and ATTanz_1_4G14150 and AtCg00070 and AtCg00080 and AtCg00220 and AtCg00270 and AtCg00300 and AtCg00550 and AtCg00560 and AtCg00570 and AtCg00580 and AtCg00690 and AtCg00700

3559. photosystem II (PSII_h_EXP_4141), EC 1.10.3.9
   2 H2O, water [chloroplast] + 4 H+, proton [chloroplast] + 4 Photon [chloroplast] + 2 Plastoquinone-9 [chloroplast] + 0.00847227 prot_G00024 [chloroplast] + 0.00585607 prot_G00137 [chloroplast] + 0.00852701 prot_G00232 [chloroplast] + 0.0043989 prot_G00284 [chloroplast] + 0.00411388 prot_G00503 [chloroplast] + 0.00354605 prot_G00579 [chloroplast] + 0.0105973 prot_G00800 [chloroplast] + 0.00334461 prot_G00816 [chloroplast] + 0.00747528 prot_G01199 [chloroplast] + 0.0033811 prot_G01664 [chloroplast] + 0.0118793 prot_G01726 [chloroplast] + 0.0170967 prot_G01731 [chloroplast] + 0.014829 prot_G01779 [chloroplast] + 0.0144323 prot_P56761 [chloroplast] + 0.00342562 prot_P56779 [chloroplast] + 0.00150243 prot_P56781 [chloroplast] + 0.0025454 prot_P56782 [chloroplast] + 0.00239724 prot_P56790 [chloroplast] + 0.00163125 prot_P60129 [chloroplast] + 0.00139477 prot_P61839 [chloroplast] + 0.00161446 prot_P62095 [chloroplast] + 0.00152104 prot_P62100 [chloroplast] + 0.00138054 prot_P62109 [chloroplast] + 0.00172321 prot_P62113 [chloroplast] -> O2, oxygen [chloroplast] + 4 H+, proton [thylakoidLumen] + 2 Plastoquinol-9 [chloroplast]
   Genes: ATTanz_1_CG10040 and ATTanz_1_CG10430 and ATTanz_1_CG11260 and ATTanz_1_CG11450 and ATTanz_1_1G15490 and ATTanz_1_1G42390 and ATTanz_1_1G59910 and ATTanz_1_1G70640 and ATTanz_1_2G14190 and ATTanz_1_2G29960 and ATTanz_1_3G30260 and ATTanz_1_3G46540 and ATTanz_1_4G14150 and AtCg00070 and AtCg00080 and AtCg00220 and AtCg00270 and AtCg00300 and AtCg00550 and AtCg00560 and AtCg00570 and AtCg00580 and AtCg00690 and AtCg00700

3560. photosystem II (PSII_h_EXP_4142), EC 1.10.3.9
   2 H2O, water [chloroplast] + 4 H+, proton [chloroplast] + 4 Photon [chloroplast] + 2 Plastoquinone-9 [chloroplast] + 0.00847227 prot_G00024 [chloroplast] + 0.00585607 prot_G00137 [chloroplast] + 0.00852701 prot_G00232 [chloroplast] + 0.0043989 prot_G00284 [chloroplast] + 0.00411388 prot_G00503 [chloroplast] + 0.00354605 prot_G00579 [chloroplast] + 0.0105973 prot_G00800 [chloroplast] + 0.00334461 prot_G00816 [chloroplast] + 0.00747528 prot_G01199 [chloroplast] + 0.0170967 prot_G01673 [chloroplast] + 0.0033811 prot_G01722 [chloroplast] + 0.0118793 prot_G01726 [chloroplast] + 0.014829 prot_G01779 [chloroplast] + 0.0144323 prot_P56761 [chloroplast] + 0.00342562 prot_P56779 [chloroplast] + 0.00150243 prot_P56781 [chloroplast] + 0.0025454 prot_P56782 [chloroplast] + 0.00239724 prot_P56790 [chloroplast] + 0.00163125 prot_P60129 [chloroplast] + 0.00139477 prot_P61839 [chloroplast] + 0.00161446 prot_P62095 [chloroplast] + 0.00152104 prot_P62100 [chloroplast] + 0.00138054 prot_P62109 [chloroplast] + 0.00172321 prot_P62113 [chloroplast] -> O2, oxygen [chloroplast] + 4 H+, proton [thylakoidLumen] + 2 Plastoquinol-9 [chloroplast]
   Genes: ATTanz_1_CG10040 and ATTanz_1_CG10430 and ATTanz_1_CG11250 and ATTanz_1_CG11460 and ATTanz_1_1G15490 and ATTanz_1_1G42390 and ATTanz_1_1G59910 and ATTanz_1_1G70640 and ATTanz_1_2G14190 and ATTanz_1_2G29960 and ATTanz_1_3G30260 and ATTanz_1_3G46540 and ATTanz_1_4G14150 and AtCg00070 and AtCg00080 and AtCg00220 and AtCg00270 and AtCg00300 and AtCg00550 and AtCg00560 and AtCg00570 and AtCg00580 and AtCg00690 and AtCg00700

3561. photosystem II (PSII_h_EXP_4143), EC 1.10.3.9
   2 H2O, water [chloroplast] + 4 H+, proton [chloroplast] + 4 Photon [chloroplast] + 2 Plastoquinone-9 [chloroplast] + 0.00847227 prot_G00024 [chloroplast] + 0.00585607 prot_G00137 [chloroplast] + 0.00852701 prot_G00232 [chloroplast] + 0.0043989 prot_G00284 [chloroplast] + 0.00411388 prot_G00503 [chloroplast] + 0.00354605 prot_G00579 [chloroplast] + 0.0105973 prot_G00800 [chloroplast] + 0.00334461 prot_G00816 [chloroplast] + 0.00747528 prot_G01199 [chloroplast] + 0.0106965 prot_G01588 [chloroplast] + 0.0266649 prot_G01619 [chloroplast] + 0.0170967 prot_G01717 [chloroplast] + 0.0033811 prot_G01740 [chloroplast] + 0.0144323 prot_P56761 [chloroplast] + 0.00342562 prot_P56779 [chloroplast] + 0.00150243 prot_P56781 [chloroplast] + 0.0025454 prot_P56782 [chloroplast] + 0.00239724 prot_P56790 [chloroplast] + 0.00163125 prot_P60129 [chloroplast] + 0.00139477 prot_P61839 [chloroplast] + 0.00161446 prot_P62095 [chloroplast] + 0.00152104 prot_P62100 [chloroplast] + 0.00138054 prot_P62109 [chloroplast] + 0.00172321 prot_P62113 [chloroplast] -> O2, oxygen [chloroplast] + 4 H+, proton [thylakoidLumen] + 2 Plastoquinol-9 [chloroplast]
   Genes: ATTanz_1_CG10360 and ATTanz_1_CG10500 and ATTanz_1_CG11150 and ATTanz_1_CG11160 and ATTanz_1_1G15490 and ATTanz_1_1G42390 and ATTanz_1_1G59910 and ATTanz_1_1G70640 and ATTanz_1_2G14190 and ATTanz_1_2G29960 and ATTanz_1_3G30260 and ATTanz_1_3G46540 and ATTanz_1_4G14150 and AtCg00070 and AtCg00080 and AtCg00220 and AtCg00270 and AtCg00300 and AtCg00550 and AtCg00560 and AtCg00570 and AtCg00580 and AtCg00690 and AtCg00700

3562. photosystem II (PSII_h_EXP_4144), EC 1.10.3.9
   2 H2O, water [chloroplast] + 4 H+, proton [chloroplast] + 4 Photon [chloroplast] + 2 Plastoquinone-9 [chloroplast] + 0.00847227 prot_G00024 [chloroplast] + 0.00585607 prot_G00137 [chloroplast] + 0.00852701 prot_G00232 [chloroplast] + 0.0043989 prot_G00284 [chloroplast] + 0.00411388 prot_G00503 [chloroplast] + 0.00354605 prot_G00579 [chloroplast] + 0.0105973 prot_G00800 [chloroplast] + 0.00334461 prot_G00816 [chloroplast] + 0.00747528 prot_G01199 [chloroplast] + 0.0033811 prot_G01636 [chloroplast] + 0.0266649 prot_G01696 [chloroplast] + 0.0118793 prot_G01706 [chloroplast] + 0.0167511 prot_G01767 [chloroplast] + 0.0144323 prot_P56761 [chloroplast] + 0.00342562 prot_P56779 [chloroplast] + 0.00150243 prot_P56781 [chloroplast] + 0.0025454 prot_P56782 [chloroplast] + 0.00239724 prot_P56790 [chloroplast] + 0.00163125 prot_P60129 [chloroplast] + 0.00139477 prot_P61839 [chloroplast] + 0.00161446 prot_P62095 [chloroplast] + 0.00152104 prot_P62100 [chloroplast] + 0.00138054 prot_P62109 [chloroplast] + 0.00172321 prot_P62113 [chloroplast] -> O2, oxygen [chloroplast] + 4 H+, proton [thylakoidLumen] + 2 Plastoquinol-9 [chloroplast]
   Genes: ATTanz_1_CG10190 and ATTanz_1_CG10590 and ATTanz_1_CG11040 and ATTanz_1_CG11350 and ATTanz_1_1G15490 and ATTanz_1_1G42390 and ATTanz_1_1G59910 and ATTanz_1_1G70640 and ATTanz_1_2G14190 and ATTanz_1_2G29960 and ATTanz_1_3G30260 and ATTanz_1_3G46540 and ATTanz_1_4G14150 and AtCg00070 and AtCg00080 and AtCg00220 and AtCg00270 and AtCg00300 and AtCg00550 and AtCg00560 and AtCg00570 and AtCg00580 and AtCg00690 and AtCg00700

3563. photosystem II (PSII_h_EXP_4145), EC 1.10.3.9
   2 H2O, water [chloroplast] + 4 H+, proton [chloroplast] + 4 Photon [chloroplast] + 2 Plastoquinone-9 [chloroplast] + 0.00847227 prot_G00024 [chloroplast] + 0.00585607 prot_G00137 [chloroplast] + 0.00852701 prot_G00232 [chloroplast] + 0.0043989 prot_G00284 [chloroplast] + 0.00411388 prot_G00503 [chloroplast] + 0.00354605 prot_G00579 [chloroplast] + 0.0105973 prot_G00800 [chloroplast] + 0.00334461 prot_G00816 [chloroplast] + 0.00747528 prot_G01199 [chloroplast] + 0.0170967 prot_G01601 [chloroplast] + 0.0266649 prot_G01696 [chloroplast] + 0.0118793 prot_G01706 [chloroplast] + 0.0033811 prot_G01765 [chloroplast] + 0.0144323 prot_P56761 [chloroplast] + 0.00342562 prot_P56779 [chloroplast] + 0.00150243 prot_P56781 [chloroplast] + 0.0025454 prot_P56782 [chloroplast] + 0.00239724 prot_P56790 [chloroplast] + 0.00163125 prot_P60129 [chloroplast] + 0.00139477 prot_P61839 [chloroplast] + 0.00161446 prot_P62095 [chloroplast] + 0.00152104 prot_P62100 [chloroplast] + 0.00138054 prot_P62109 [chloroplast] + 0.00172321 prot_P62113 [chloroplast] -> O2, oxygen [chloroplast] + 4 H+, proton [thylakoidLumen] + 2 Plastoquinol-9 [chloroplast]
   Genes: ATTanz_1_CG10190 and ATTanz_1_CG10590 and ATTanz_1_CG11030 and ATTanz_1_CG11360 and ATTanz_1_1G15490 and ATTanz_1_1G42390 and ATTanz_1_1G59910 and ATTanz_1_1G70640 and ATTanz_1_2G14190 and ATTanz_1_2G29960 and ATTanz_1_3G30260 and ATTanz_1_3G46540 and ATTanz_1_4G14150 and AtCg00070 and AtCg00080 and AtCg00220 and AtCg00270 and AtCg00300 and AtCg00550 and AtCg00560 and AtCg00570 and AtCg00580 and AtCg00690 and AtCg00700

3564. photosystem II (PSII_h_EXP_4146), EC 1.10.3.9
   2 H2O, water [chloroplast] + 4 H+, proton [chloroplast] + 4 Photon [chloroplast] + 2 Plastoquinone-9 [chloroplast] + 0.00847227 prot_G00024 [chloroplast] + 0.00585607 prot_G00137 [chloroplast] + 0.00852701 prot_G00232 [chloroplast] + 0.0043989 prot_G00284 [chloroplast] + 0.00411388 prot_G00503 [chloroplast] + 0.00354605 prot_G00579 [chloroplast] + 0.0105973 prot_G00800 [chloroplast] + 0.00334461 prot_G00816 [chloroplast] + 0.00747528 prot_G01199 [chloroplast] + 0.0033811 prot_G01568 [chloroplast] + 0.0266649 prot_G01696 [chloroplast] + 0.0118793 prot_G01706 [chloroplast] + 0.0170967 prot_G01731 [chloroplast] + 0.0144323 prot_P56761 [chloroplast] + 0.00342562 prot_P56779 [chloroplast] + 0.00150243 prot_P56781 [chloroplast] + 0.0025454 prot_P56782 [chloroplast] + 0.00239724 prot_P56790 [chloroplast] + 0.00163125 prot_P60129 [chloroplast] + 0.00139477 prot_P61839 [chloroplast] + 0.00161446 prot_P62095 [chloroplast] + 0.00152104 prot_P62100 [chloroplast] + 0.00138054 prot_P62109 [chloroplast] + 0.00172321 prot_P62113 [chloroplast] -> O2, oxygen [chloroplast] + 4 H+, proton [thylakoidLumen] + 2 Plastoquinol-9 [chloroplast]
   Genes: ATTanz_1_CG10190 and ATTanz_1_CG10590 and ATTanz_1_CG10940 and ATTanz_1_CG11450 and ATTanz_1_1G15490 and ATTanz_1_1G42390 and ATTanz_1_1G59910 and ATTanz_1_1G70640 and ATTanz_1_2G14190 and ATTanz_1_2G29960 and ATTanz_1_3G30260 and ATTanz_1_3G46540 and ATTanz_1_4G14150 and AtCg00070 and AtCg00080 and AtCg00220 and AtCg00270 and AtCg00300 and AtCg00550 and AtCg00560 and AtCg00570 and AtCg00580 and AtCg00690 and AtCg00700

3565. photosystem II (PSII_h_EXP_4147), EC 1.10.3.9
   2 H2O, water [chloroplast] + 4 H+, proton [chloroplast] + 4 Photon [chloroplast] + 2 Plastoquinone-9 [chloroplast] + 0.00847227 prot_G00024 [chloroplast] + 0.00585607 prot_G00137 [chloroplast] + 0.00852701 prot_G00232 [chloroplast] + 0.0043989 prot_G00284 [chloroplast] + 0.00411388 prot_G00503 [chloroplast] + 0.00354605 prot_G00579 [chloroplast] + 0.0105973 prot_G00800 [chloroplast] + 0.00334461 prot_G00816 [chloroplast] + 0.00747528 prot_G01199 [chloroplast] + 0.0170967 prot_G01639 [chloroplast] + 0.0266649 prot_G01696 [chloroplast] + 0.0118793 prot_G01706 [chloroplast] + 0.0033811 prot_G01722 [chloroplast] + 0.0144323 prot_P56761 [chloroplast] + 0.00342562 prot_P56779 [chloroplast] + 0.00150243 prot_P56781 [chloroplast] + 0.0025454 prot_P56782 [chloroplast] + 0.00239724 prot_P56790 [chloroplast] + 0.00163125 prot_P60129 [chloroplast] + 0.00139477 prot_P61839 [chloroplast] + 0.00161446 prot_P62095 [chloroplast] + 0.00152104 prot_P62100 [chloroplast] + 0.00138054 prot_P62109 [chloroplast] + 0.00172321 prot_P62113 [chloroplast] -> O2, oxygen [chloroplast] + 4 H+, proton [thylakoidLumen] + 2 Plastoquinol-9 [chloroplast]
   Genes: ATTanz_1_CG10190 and ATTanz_1_CG10590 and ATTanz_1_CG10930 and ATTanz_1_CG11460 and ATTanz_1_1G15490 and ATTanz_1_1G42390 and ATTanz_1_1G59910 and ATTanz_1_1G70640 and ATTanz_1_2G14190 and ATTanz_1_2G29960 and ATTanz_1_3G30260 and ATTanz_1_3G46540 and ATTanz_1_4G14150 and AtCg00070 and AtCg00080 and AtCg00220 and AtCg00270 and AtCg00300 and AtCg00550 and AtCg00560 and AtCg00570 and AtCg00580 and AtCg00690 and AtCg00700

3566. photosystem II (PSII_h_EXP_4148), EC 1.10.3.9
   2 H2O, water [chloroplast] + 4 H+, proton [chloroplast] + 4 Photon [chloroplast] + 2 Plastoquinone-9 [chloroplast] + 0.00847227 prot_G00024 [chloroplast] + 0.00585607 prot_G00137 [chloroplast] + 0.00852701 prot_G00232 [chloroplast] + 0.0043989 prot_G00284 [chloroplast] + 0.00411388 prot_G00503 [chloroplast] + 0.00354605 prot_G00579 [chloroplast] + 0.0105973 prot_G00800 [chloroplast] + 0.00334461 prot_G00816 [chloroplast] + 0.00747528 prot_G01199 [chloroplast] + 0.0162694 prot_G01576 [chloroplast] + 0.0106965 prot_G01588 [chloroplast] + 0.0266649 prot_G01619 [chloroplast] + 0.0033811 prot_G01684 [chloroplast] + 0.0144323 prot_P56761 [chloroplast] + 0.00342562 prot_P56779 [chloroplast] + 0.00150243 prot_P56781 [chloroplast] + 0.0025454 prot_P56782 [chloroplast] + 0.00239724 prot_P56790 [chloroplast] + 0.00163125 prot_P60129 [chloroplast] + 0.00139477 prot_P61839 [chloroplast] + 0.00161446 prot_P62095 [chloroplast] + 0.00152104 prot_P62100 [chloroplast] + 0.00138054 prot_P62109 [chloroplast] + 0.00172321 prot_P62113 [chloroplast] -> O2, oxygen [chloroplast] + 4 H+, proton [thylakoidLumen] + 2 Plastoquinol-9 [chloroplast]
   Genes: ATTanz_1_CG10360 and ATTanz_1_CG10500 and ATTanz_1_CG10730 and ATTanz_1_CG11570 and ATTanz_1_1G15490 and ATTanz_1_1G42390 and ATTanz_1_1G59910 and ATTanz_1_1G70640 and ATTanz_1_2G14190 and ATTanz_1_2G29960 and ATTanz_1_3G30260 and ATTanz_1_3G46540 and ATTanz_1_4G14150 and AtCg00070 and AtCg00080 and AtCg00220 and AtCg00270 and AtCg00300 and AtCg00550 and AtCg00560 and AtCg00570 and AtCg00580 and AtCg00690 and AtCg00700

3567. photosystem II (PSII_h_EXP_4149), EC 1.10.3.9
   2 H2O, water [chloroplast] + 4 H+, proton [chloroplast] + 4 Photon [chloroplast] + 2 Plastoquinone-9 [chloroplast] + 0.00847227 prot_G00024 [chloroplast] + 0.00585607 prot_G00137 [chloroplast] + 0.00852701 prot_G00232 [chloroplast] + 0.0043989 prot_G00284 [chloroplast] + 0.00411388 prot_G00503 [chloroplast] + 0.00354605 prot_G00579 [chloroplast] + 0.0105973 prot_G00800 [chloroplast] + 0.00334461 prot_G00816 [chloroplast] + 0.00747528 prot_G01199 [chloroplast] + 0.0118793 prot_G01575 [chloroplast] + 0.0033811 prot_G01664 [chloroplast] + 0.0170967 prot_G01673 [chloroplast] + 0.0266649 prot_G01698 [chloroplast] + 0.0144323 prot_P56761 [chloroplast] + 0.00342562 prot_P56779 [chloroplast] + 0.00150243 prot_P56781 [chloroplast] + 0.0025454 prot_P56782 [chloroplast] + 0.00239724 prot_P56790 [chloroplast] + 0.00163125 prot_P60129 [chloroplast] + 0.00139477 prot_P61839 [chloroplast] + 0.00161446 prot_P62095 [chloroplast] + 0.00152104 prot_P62100 [chloroplast] + 0.00138054 prot_P62109 [chloroplast] + 0.00172321 prot_P62113 [chloroplast] -> O2, oxygen [chloroplast] + 4 H+, proton [thylakoidLumen] + 2 Plastoquinol-9 [chloroplast]
   Genes: ATTanz_1_CG10110 and ATTanz_1_CG10540 and ATTanz_1_CG11250 and ATTanz_1_CG11260 and ATTanz_1_1G15490 and ATTanz_1_1G42390 and ATTanz_1_1G59910 and ATTanz_1_1G70640 and ATTanz_1_2G14190 and ATTanz_1_2G29960 and ATTanz_1_3G30260 and ATTanz_1_3G46540 and ATTanz_1_4G14150 and AtCg00070 and AtCg00080 and AtCg00220 and AtCg00270 and AtCg00300 and AtCg00550 and AtCg00560 and AtCg00570 and AtCg00580 and AtCg00690 and AtCg00700

3568. photosystem II (PSII_h_EXP_415), EC 1.10.3.9
   2 H2O, water [chloroplast] + 4 H+, proton [chloroplast] + 4 Photon [chloroplast] + 2 Plastoquinone-9 [chloroplast] + 0.00847227 prot_G00024 [chloroplast] + 0.00585607 prot_G00137 [chloroplast] + 0.00852701 prot_G00232 [chloroplast] + 0.0043989 prot_G00284 [chloroplast] + 0.00411388 prot_G00503 [chloroplast] + 0.00354605 prot_G00579 [chloroplast] + 0.00334461 prot_G00816 [chloroplast] + 0.00721216 prot_G01079 [chloroplast] + 0.0106338 prot_G01365 [chloroplast] + 0.0106965 prot_G01588 [chloroplast] + 0.0266649 prot_G01619 [chloroplast] + 0.0170967 prot_G01717 [chloroplast] + 0.0033811 prot_G01765 [chloroplast] + 0.0144323 prot_P56761 [chloroplast] + 0.00342562 prot_P56779 [chloroplast] + 0.00150243 prot_P56781 [chloroplast] + 0.0025454 prot_P56782 [chloroplast] + 0.00239724 prot_P56790 [chloroplast] + 0.00163125 prot_P60129 [chloroplast] + 0.00139477 prot_P61839 [chloroplast] + 0.00161446 prot_P62095 [chloroplast] + 0.00152104 prot_P62100 [chloroplast] + 0.00138054 prot_P62109 [chloroplast] + 0.00172321 prot_P62113 [chloroplast] -> O2, oxygen [chloroplast] + 4 H+, proton [thylakoidLumen] + 2 Plastoquinol-9 [chloroplast]
   Genes: ATTanz_1_CG10360 and ATTanz_1_CG10500 and ATTanz_1_CG11150 and ATTanz_1_CG11360 and ATTanz_1_1G15490 and ATTanz_1_1G42390 and ATTanz_1_1G59910 and ATTanz_1_1G70640 and ATTanz_1_2G14190 and ATTanz_1_2G29960 and ATTanz_1_3G30260 and ATTanz_1_4G28350 and ATTanz_1_5G66040 and AtCg00070 and AtCg00080 and AtCg00220 and AtCg00270 and AtCg00300 and AtCg00550 and AtCg00560 and AtCg00570 and AtCg00580 and AtCg00690 and AtCg00700

3569. photosystem II (PSII_h_EXP_4150), EC 1.10.3.9
   2 H2O, water [chloroplast] + 4 H+, proton [chloroplast] + 4 Photon [chloroplast] + 2 Plastoquinone-9 [chloroplast] + 0.00847227 prot_G00024 [chloroplast] + 0.00585607 prot_G00137 [chloroplast] + 0.00852701 prot_G00232 [chloroplast] + 0.0043989 prot_G00284 [chloroplast] + 0.00411388 prot_G00503 [chloroplast] + 0.00354605 prot_G00579 [chloroplast] + 0.0105973 prot_G00800 [chloroplast] + 0.00334461 prot_G00816 [chloroplast] + 0.00747528 prot_G01199 [chloroplast] + 0.0118793 prot_G01575 [chloroplast] + 0.0266649 prot_G01698 [chloroplast] + 0.0033811 prot_G01740 [chloroplast] + 0.0167511 prot_G01767 [chloroplast] + 0.0144323 prot_P56761 [chloroplast] + 0.00342562 prot_P56779 [chloroplast] + 0.00150243 prot_P56781 [chloroplast] + 0.0025454 prot_P56782 [chloroplast] + 0.00239724 prot_P56790 [chloroplast] + 0.00163125 prot_P60129 [chloroplast] + 0.00139477 prot_P61839 [chloroplast] + 0.00161446 prot_P62095 [chloroplast] + 0.00152104 prot_P62100 [chloroplast] + 0.00138054 prot_P62109 [chloroplast] + 0.00172321 prot_P62113 [chloroplast] -> O2, oxygen [chloroplast] + 4 H+, proton [thylakoidLumen] + 2 Plastoquinol-9 [chloroplast]
   Genes: ATTanz_1_CG10110 and ATTanz_1_CG10540 and ATTanz_1_CG11160 and ATTanz_1_CG11350 and ATTanz_1_1G15490 and ATTanz_1_1G42390 and ATTanz_1_1G59910 and ATTanz_1_1G70640 and ATTanz_1_2G14190 and ATTanz_1_2G29960 and ATTanz_1_3G30260 and ATTanz_1_3G46540 and ATTanz_1_4G14150 and AtCg00070 and AtCg00080 and AtCg00220 and AtCg00270 and AtCg00300 and AtCg00550 and AtCg00560 and AtCg00570 and AtCg00580 and AtCg00690 and AtCg00700

3570. photosystem II (PSII_h_EXP_4151), EC 1.10.3.9
   2 H2O, water [chloroplast] + 4 H+, proton [chloroplast] + 4 Photon [chloroplast] + 2 Plastoquinone-9 [chloroplast] + 0.00847227 prot_G00024 [chloroplast] + 0.00585607 prot_G00137 [chloroplast] + 0.00852701 prot_G00232 [chloroplast] + 0.0043989 prot_G00284 [chloroplast] + 0.00411388 prot_G00503 [chloroplast] + 0.00354605 prot_G00579 [chloroplast] + 0.0105973 prot_G00800 [chloroplast] + 0.00334461 prot_G00816 [chloroplast] + 0.00747528 prot_G01199 [chloroplast] + 0.0118793 prot_G01575 [chloroplast] + 0.0266649 prot_G01698 [chloroplast] + 0.0170967 prot_G01717 [chloroplast] + 0.0033811 prot_G01765 [chloroplast] + 0.0144323 prot_P56761 [chloroplast] + 0.00342562 prot_P56779 [chloroplast] + 0.00150243 prot_P56781 [chloroplast] + 0.0025454 prot_P56782 [chloroplast] + 0.00239724 prot_P56790 [chloroplast] + 0.00163125 prot_P60129 [chloroplast] + 0.00139477 prot_P61839 [chloroplast] + 0.00161446 prot_P62095 [chloroplast] + 0.00152104 prot_P62100 [chloroplast] + 0.00138054 prot_P62109 [chloroplast] + 0.00172321 prot_P62113 [chloroplast] -> O2, oxygen [chloroplast] + 4 H+, proton [thylakoidLumen] + 2 Plastoquinol-9 [chloroplast]
   Genes: ATTanz_1_CG10110 and ATTanz_1_CG10540 and ATTanz_1_CG11150 and ATTanz_1_CG11360 and ATTanz_1_1G15490 and ATTanz_1_1G42390 and ATTanz_1_1G59910 and ATTanz_1_1G70640 and ATTanz_1_2G14190 and ATTanz_1_2G29960 and ATTanz_1_3G30260 and ATTanz_1_3G46540 and ATTanz_1_4G14150 and AtCg00070 and AtCg00080 and AtCg00220 and AtCg00270 and AtCg00300 and AtCg00550 and AtCg00560 and AtCg00570 and AtCg00580 and AtCg00690 and AtCg00700

3571. photosystem II (PSII_h_EXP_4152), EC 1.10.3.9
   2 H2O, water [chloroplast] + 4 H+, proton [chloroplast] + 4 Photon [chloroplast] + 2 Plastoquinone-9 [chloroplast] + 0.00847227 prot_G00024 [chloroplast] + 0.00585607 prot_G00137 [chloroplast] + 0.00852701 prot_G00232 [chloroplast] + 0.0043989 prot_G00284 [chloroplast] + 0.00411388 prot_G00503 [chloroplast] + 0.00354605 prot_G00579 [chloroplast] + 0.0105973 prot_G00800 [chloroplast] + 0.00334461 prot_G00816 [chloroplast] + 0.00747528 prot_G01199 [chloroplast] + 0.0106965 prot_G01588 [chloroplast] + 0.0266649 prot_G01619 [chloroplast] + 0.0033811 prot_G01636 [chloroplast] + 0.0170967 prot_G01673 [chloroplast] + 0.0144323 prot_P56761 [chloroplast] + 0.00342562 prot_P56779 [chloroplast] + 0.00150243 prot_P56781 [chloroplast] + 0.0025454 prot_P56782 [chloroplast] + 0.00239724 prot_P56790 [chloroplast] + 0.00163125 prot_P60129 [chloroplast] + 0.00139477 prot_P61839 [chloroplast] + 0.00161446 prot_P62095 [chloroplast] + 0.00152104 prot_P62100 [chloroplast] + 0.00138054 prot_P62109 [chloroplast] + 0.00172321 prot_P62113 [chloroplast] -> O2, oxygen [chloroplast] + 4 H+, proton [thylakoidLumen] + 2 Plastoquinol-9 [chloroplast]
   Genes: ATTanz_1_CG10360 and ATTanz_1_CG10500 and ATTanz_1_CG11040 and ATTanz_1_CG11250 and ATTanz_1_1G15490 and ATTanz_1_1G42390 and ATTanz_1_1G59910 and ATTanz_1_1G70640 and ATTanz_1_2G14190 and ATTanz_1_2G29960 and ATTanz_1_3G30260 and ATTanz_1_3G46540 and ATTanz_1_4G14150 and AtCg00070 and AtCg00080 and AtCg00220 and AtCg00270 and AtCg00300 and AtCg00550 and AtCg00560 and AtCg00570 and AtCg00580 and AtCg00690 and AtCg00700

3572. photosystem II (PSII_h_EXP_4153), EC 1.10.3.9
   2 H2O, water [chloroplast] + 4 H+, proton [chloroplast] + 4 Photon [chloroplast] + 2 Plastoquinone-9 [chloroplast] + 0.00847227 prot_G00024 [chloroplast] + 0.00585607 prot_G00137 [chloroplast] + 0.00852701 prot_G00232 [chloroplast] + 0.0043989 prot_G00284 [chloroplast] + 0.00411388 prot_G00503 [chloroplast] + 0.00354605 prot_G00579 [chloroplast] + 0.0105973 prot_G00800 [chloroplast] + 0.00334461 prot_G00816 [chloroplast] + 0.00747528 prot_G01199 [chloroplast] + 0.0106965 prot_G01588 [chloroplast] + 0.0170967 prot_G01601 [chloroplast] + 0.0266649 prot_G01619 [chloroplast] + 0.0033811 prot_G01664 [chloroplast] + 0.0144323 prot_P56761 [chloroplast] + 0.00342562 prot_P56779 [chloroplast] + 0.00150243 prot_P56781 [chloroplast] + 0.0025454 prot_P56782 [chloroplast] + 0.00239724 prot_P56790 [chloroplast] + 0.00163125 prot_P60129 [chloroplast] + 0.00139477 prot_P61839 [chloroplast] + 0.00161446 prot_P62095 [chloroplast] + 0.00152104 prot_P62100 [chloroplast] + 0.00138054 prot_P62109 [chloroplast] + 0.00172321 prot_P62113 [chloroplast] -> O2, oxygen [chloroplast] + 4 H+, proton [thylakoidLumen] + 2 Plastoquinol-9 [chloroplast]
   Genes: ATTanz_1_CG10360 and ATTanz_1_CG10500 and ATTanz_1_CG11030 and ATTanz_1_CG11260 and ATTanz_1_1G15490 and ATTanz_1_1G42390 and ATTanz_1_1G59910 and ATTanz_1_1G70640 and ATTanz_1_2G14190 and ATTanz_1_2G29960 and ATTanz_1_3G30260 and ATTanz_1_3G46540 and ATTanz_1_4G14150 and AtCg00070 and AtCg00080 and AtCg00220 and AtCg00270 and AtCg00300 and AtCg00550 and AtCg00560 and AtCg00570 and AtCg00580 and AtCg00690 and AtCg00700

3573. photosystem II (PSII_h_EXP_4154), EC 1.10.3.9
   2 H2O, water [chloroplast] + 4 H+, proton [chloroplast] + 4 Photon [chloroplast] + 2 Plastoquinone-9 [chloroplast] + 0.00847227 prot_G00024 [chloroplast] + 0.00585607 prot_G00137 [chloroplast] + 0.00852701 prot_G00232 [chloroplast] + 0.0043989 prot_G00284 [chloroplast] + 0.00411388 prot_G00503 [chloroplast] + 0.00354605 prot_G00579 [chloroplast] + 0.0105973 prot_G00800 [chloroplast] + 0.00334461 prot_G00816 [chloroplast] + 0.00747528 prot_G01199 [chloroplast] + 0.0033811 prot_G01568 [chloroplast] + 0.0106965 prot_G01588 [chloroplast] + 0.0266649 prot_G01619 [chloroplast] + 0.0167511 prot_G01767 [chloroplast] + 0.0144323 prot_P56761 [chloroplast] + 0.00342562 prot_P56779 [chloroplast] + 0.00150243 prot_P56781 [chloroplast] + 0.0025454 prot_P56782 [chloroplast] + 0.00239724 prot_P56790 [chloroplast] + 0.00163125 prot_P60129 [chloroplast] + 0.00139477 prot_P61839 [chloroplast] + 0.00161446 prot_P62095 [chloroplast] + 0.00152104 prot_P62100 [chloroplast] + 0.00138054 prot_P62109 [chloroplast] + 0.00172321 prot_P62113 [chloroplast] -> O2, oxygen [chloroplast] + 4 H+, proton [thylakoidLumen] + 2 Plastoquinol-9 [chloroplast]
   Genes: ATTanz_1_CG10360 and ATTanz_1_CG10500 and ATTanz_1_CG10940 and ATTanz_1_CG11350 and ATTanz_1_1G15490 and ATTanz_1_1G42390 and ATTanz_1_1G59910 and ATTanz_1_1G70640 and ATTanz_1_2G14190 and ATTanz_1_2G29960 and ATTanz_1_3G30260 and ATTanz_1_3G46540 and ATTanz_1_4G14150 and AtCg00070 and AtCg00080 and AtCg00220 and AtCg00270 and AtCg00300 and AtCg00550 and AtCg00560 and AtCg00570 and AtCg00580 and AtCg00690 and AtCg00700

3574. photosystem II (PSII_h_EXP_4155), EC 1.10.3.9
   2 H2O, water [chloroplast] + 4 H+, proton [chloroplast] + 4 Photon [chloroplast] + 2 Plastoquinone-9 [chloroplast] + 0.00847227 prot_G00024 [chloroplast] + 0.00585607 prot_G00137 [chloroplast] + 0.00852701 prot_G00232 [chloroplast] + 0.0043989 prot_G00284 [chloroplast] + 0.00411388 prot_G00503 [chloroplast] + 0.00354605 prot_G00579 [chloroplast] + 0.0105973 prot_G00800 [chloroplast] + 0.00334461 prot_G00816 [chloroplast] + 0.00747528 prot_G01199 [chloroplast] + 0.0106965 prot_G01588 [chloroplast] + 0.0266649 prot_G01619 [chloroplast] + 0.0170967 prot_G01639 [chloroplast] + 0.0033811 prot_G01765 [chloroplast] + 0.0144323 prot_P56761 [chloroplast] + 0.00342562 prot_P56779 [chloroplast] + 0.00150243 prot_P56781 [chloroplast] + 0.0025454 prot_P56782 [chloroplast] + 0.00239724 prot_P56790 [chloroplast] + 0.00163125 prot_P60129 [chloroplast] + 0.00139477 prot_P61839 [chloroplast] + 0.00161446 prot_P62095 [chloroplast] + 0.00152104 prot_P62100 [chloroplast] + 0.00138054 prot_P62109 [chloroplast] + 0.00172321 prot_P62113 [chloroplast] -> O2, oxygen [chloroplast] + 4 H+, proton [thylakoidLumen] + 2 Plastoquinol-9 [chloroplast]
   Genes: ATTanz_1_CG10360 and ATTanz_1_CG10500 and ATTanz_1_CG10930 and ATTanz_1_CG11360 and ATTanz_1_1G15490 and ATTanz_1_1G42390 and ATTanz_1_1G59910 and ATTanz_1_1G70640 and ATTanz_1_2G14190 and ATTanz_1_2G29960 and ATTanz_1_3G30260 and ATTanz_1_3G46540 and ATTanz_1_4G14150 and AtCg00070 and AtCg00080 and AtCg00220 and AtCg00270 and AtCg00300 and AtCg00550 and AtCg00560 and AtCg00570 and AtCg00580 and AtCg00690 and AtCg00700

3575. photosystem II (PSII_h_EXP_4156), EC 1.10.3.9
   2 H2O, water [chloroplast] + 4 H+, proton [chloroplast] + 4 Photon [chloroplast] + 2 Plastoquinone-9 [chloroplast] + 0.00847227 prot_G00024 [chloroplast] + 0.00585607 prot_G00137 [chloroplast] + 0.00852701 prot_G00232 [chloroplast] + 0.0043989 prot_G00284 [chloroplast] + 0.00411388 prot_G00503 [chloroplast] + 0.00354605 prot_G00579 [chloroplast] + 0.0105973 prot_G00800 [chloroplast] + 0.00334461 prot_G00816 [chloroplast] + 0.00747528 prot_G01199 [chloroplast] + 0.0118793 prot_G01589 [chloroplast] + 0.0266649 prot_G01698 [chloroplast] + 0.0170967 prot_G01717 [chloroplast] + 0.0033811 prot_G01740 [chloroplast] + 0.0144323 prot_P56761 [chloroplast] + 0.00342562 prot_P56779 [chloroplast] + 0.00150243 prot_P56781 [chloroplast] + 0.0025454 prot_P56782 [chloroplast] + 0.00239724 prot_P56790 [chloroplast] + 0.00163125 prot_P60129 [chloroplast] + 0.00139477 prot_P61839 [chloroplast] + 0.00161446 prot_P62095 [chloroplast] + 0.00152104 prot_P62100 [chloroplast] + 0.00138054 prot_P62109 [chloroplast] + 0.00172321 prot_P62113 [chloroplast] -> O2, oxygen [chloroplast] + 4 H+, proton [thylakoidLumen] + 2 Plastoquinol-9 [chloroplast]
   Genes: ATTanz_1_CG10300 and ATTanz_1_CG10540 and ATTanz_1_CG11150 and ATTanz_1_CG11160 and ATTanz_1_1G15490 and ATTanz_1_1G42390 and ATTanz_1_1G59910 and ATTanz_1_1G70640 and ATTanz_1_2G14190 and ATTanz_1_2G29960 and ATTanz_1_3G30260 and ATTanz_1_3G46540 and ATTanz_1_4G14150 and AtCg00070 and AtCg00080 and AtCg00220 and AtCg00270 and AtCg00300 and AtCg00550 and AtCg00560 and AtCg00570 and AtCg00580 and AtCg00690 and AtCg00700